One subsystem of SRR9222053.asm1 (Gibbons-Lab/2021_microbiome_course_data), a genome-scale metabolic model of an organism or community that the file does not name: 11 reactions and 6 genes.
The model file names no subsystems; reactions are grouped by the subsystem or pathway that their identifiers have in BiGG, VMH, KEGG or MetaCyc, so a group may be only a fragment of its pathway.

reaction | equation | compartment | EC | gene rule | PMID
Arabinose reductase | L-Arabinose + H+ + Nicotinamide adenine dinucleotide phosphate - reduced <=> L Arabinitol + Nicotinamide adenine dinucleotide phosphate | cytosol | 1.1.1.2, 1.1.1.21 | k141_76_41 | -
Beta glucosidase  cellobiose | Cellobiose + H2O => 2 D-Glucose | extracellular space | 3.2.1.21, 3.2.1.74 | k141_177_65 | -
Beta glucosidase  methyl alpha D glucoside | H2O + Alpha Methyl D glucoside => D-Glucose + Methanol | extracellular space | 3.2.1.21 | k141_177_65 | -
Beta glucosidase | H2O + Beta Methylglucoside => D-Glucose + Methanol | extracellular space | 3.2.1.21 | k141_177_65 | -
FORAMD | Formamide + H2O => Formate + Ammonium | cytosol | 3.5.1.49 | - | -
Glyoxalate carboligase | 2 Glyoxylate + H+ => 2 Hydroxy 3 oxopropanoate + CO2 | cytosol | 4.1.1.47 | k141_177_67 | -
2 hydroxy 3 oxopropionate reductase  NAD | (R)-Glycerate + Nicotinamide adenine dinucleotide <=> 2 Hydroxy 3 oxopropanoate + H+ + Nicotinamide adenine dinucleotide - reduced | cytosol | 1.1.1.60 | - | -
Maltodextrin glucosidase  dextrin | Dextrin + 2 H2O => 2 D-Glucose | cytosol | - | k141_177_35 | -
B phosphoglucomutase | Beta D glucose 6 phosphate <=> Beta D Glucose 1 phosphate | cytosol | 5.4.2.6 | k141_672_81 | -
Salicin 6 phosphate glucohydrolase | H2O + Salicin 6-phosphate => 2 Hydroxymethyl phenol + D-Glucose 6-phosphate | cytosol | 3.2.1.86 | k141_177_65 | -
Tartrate decarboxylase | H+ + L-tartrate => CO2 + (R)-Glycerate | cytosol | 4.1.1.73 | k141_665_13 | -

Genes: k141_76_41, k141_177_65, k141_177_67, k141_177_35, k141_672_81, k141_665_13

Subsystem: Carbohydrates and related molecules